Cardiolipin Biosynthesis CL(8:0/16:0/16:0/i-18:0) (SMP0684126)

Organism: Rattus norvegicus
Category: Metabolite Pathway / Metabolic
Propagated by homology from SMP0234388

Summary
Cardiolipin (CL) is an important component of the inner mitochondrial membrane where it constitutes about 20% of the total lipid composition. It is essential for the optimal function of numerous enzymes that are involved in mitochondrial energy metabolism (Wikipedia). Cardiolipin biosynthesis occurs mainly in the mitochondria, but there also exists an alternative synthesis route for CDP-diacylglycerol that takes place in the endoplasmic reticulum. This second route may supplement this pathway. All membrane-localized enzymes are coloured dark green in the image. First, dihydroxyacetone phosphate (or glycerone phosphate) from glycolysis is used by the cytosolic enzyme glycerol-3-phosphate dehydrogenase [NAD(+)] to synthesize sn-glycerol 3-phosphate. Second, the mitochondrial outer membrane enzyme glycerol-3-phosphate acyltransferase esterifies an acyl-group to the sn-1 position of sn-glycerol 3-phosphate to form 1-acyl-sn-glycerol 3-phosphate (lysophosphatidic acid or LPA). Third, the enzyme 1-acyl-sn-glycerol-3-phosphate acyltransferase converts LPA into phosphatidic acid (PA or 1,2-diacyl-sn-glycerol 3-phosphate) by esterifying an acyl-group to the sn-2 position of the glycerol backbone. PA is then transferred to the inner mitochondrial membrane to continue cardiolipin synthesis. Fourth, magnesium-dependent phosphatidate cytidylyltransferase catalyzes the conversion of PA into CDP-diacylglycerol. Fifth, CDP-diacylglycerol--glycerol-3-phosphate 3-phosphatidyltransferase synthesizes phosphatidylglycerophosphate (PGP). Sixth, phosphatidylglycerophosphatase and protein-tyrosine phosphatase dephosphorylates PGP to form phosphatidylglycerol (PG). Last, cardiolipin synthase catalyzes the synthesis of cardiolipin by transferring a phosphatidyl group from a second CDP-diacylglycerol to PG. It requires a divalent metal cation cofactor.

References
PMID 15057822, PMID 22673903, PMID 15489334, PMID 15632090